Pathway: Naphthalene degradation - Dehalobacter sp. CP
KEGG pathway deha00626
Organism: Dehalobacter sp. CP (Prokaryotes > Bacteria > Clostridia > Dehalobacter)
Genes are placed on KEGG's reference pathway by orthology. The organism may not use every step.
Only part of this genome's gene assignments is listed here.
Class: Metabolism > Xenobiotics biodegradation and metabolism

[Reactions]
  1-Hydroxymethylnaphthalene => 1-Naphthaldehyde. 1-Hydroxymethylnaphthalene + NAD+ <=> 1-Naphthaldehyde + NADH + H+ (R06917, EC 1.1.1.1). Catalysed by alcohol dehydrogenase: AAH944_10365.
  (2-Naphthyl)methanol => 2-Naphthaldehyde. (2-Naphthyl)methanol + NAD+ <=> 2-Naphthaldehyde + NADH + H+ (R06927, EC 1.1.1.1). Catalysed by alcohol dehydrogenase: AAH944_10365.
